Alanine, aspartate and glutamate metabolism - Aggregatibacter aphrophilus NJ8700
KEGG pathway aap00250
Organism: Aggregatibacter aphrophilus NJ8700 (Prokaryotes > Bacteria > other Gammaproteobacteria > Aggregatibacter)
Projected from a reference pathway through KEGG orthologs, so not all of it need apply to this organism.
Class: Metabolism > Amino acid metabolism

Reactions
* L-Glutamate <=> Ammonia + 2-Oxoglutarate. L-Glutamate + NADP+ + H2O <=> 2-Oxoglutarate + Ammonia + NADPH + H+ (R00248, EC 1.4.1.4). Catalysed by glutamate dehydrogenase (NADP+): NT05HA_0070.
* L-Glutamate => L-Glutamine. ATP + L-Glutamate + Ammonia <=> ADP + Orthophosphate + L-Glutamine (R00253, EC 6.3.1.2). Catalysed by glutamine synthetase: NT05HA_0155.
* L-Glutamine => D-Glucosamine 6-phosphate. L-Glutamine + D-Fructose 6-phosphate <=> L-Glutamate + D-Glucosamine 6-phosphate (R00768, EC 2.6.1.16). Catalysed by glutamine---fructose-6-phosphate transaminase (isomerizing): NT05HA_1806.
* L-Glutamine => 5-Phosphoribosylamine. 5-Phosphoribosylamine + Diphosphate + L-Glutamate <=> L-Glutamine + 5-Phospho-alpha-D-ribose 1-diphosphate + H2O (R01072, EC 2.4.2.14). Catalysed by amidophosphoribosyltransferase: NT05HA_0945.
* L-Alanine <=> Pyruvate. L-Alanine + 2-Oxoglutarate <=> Pyruvate + L-Glutamate (R00258, EC 2.6.1.2). Catalysed by alanine-synthesizing transaminase: NT05HA_2365.
* L-Aspartate <=> Oxaloacetate. L-Aspartate + 2-Oxoglutarate <=> Oxaloacetate + L-Glutamate (R00355, EC 2.6.1.1). Catalysed by aspartate aminotransferase: NT05HA_0782.
* L-Aspartate => L-Asparagine. ATP + L-Aspartate + Ammonia <=> AMP + Diphosphate + L-Asparagine (R00483, EC 6.3.1.1). Catalysed by aspartate--ammonia ligase: NT05HA_2155.
* L-Asparagine => L-Aspartate. L-Asparagine + H2O <=> L-Aspartate + Ammonia (R00485, EC 3.5.1.1). Catalysed by L-asparaginase: NT05HA_0004.
* L-Aspartate => Fumarate. L-Aspartate <=> Fumarate + Ammonia (R00490, EC 4.3.1.1). Catalysed by aspartate ammonia-lyase: NT05HA_1685.
* L-Aspartate => N6-(1,2-Dicarboxyethyl)-AMP. GTP + IMP + L-Aspartate <=> GDP + Orthophosphate + N6-(1,2-Dicarboxyethyl)-AMP (R01135, EC 6.3.4.4). Catalysed by adenylosuccinate synthase: NT05HA_0265.
* N6-(1,2-Dicarboxyethyl)-AMP => Fumarate. N6-(1,2-Dicarboxyethyl)-AMP <=> Fumarate + AMP (R01083, EC 4.3.2.2). Catalysed by adenylosuccinate lyase: NT05HA_1638.
* L-Aspartate => N-(L-Arginino)succinate. ATP + L-Citrulline + L-Aspartate <=> AMP + Diphosphate + N-(L-Arginino)succinate (R01954, EC 6.3.4.5). Catalysed by argininosuccinate synthase: NT05HA_0416.
* N-(L-Arginino)succinate => Fumarate. N-(L-Arginino)succinate <=> Fumarate + L-Arginine (R01086, EC 4.3.2.1). Catalysed by argininosuccinate lyase: NT05HA_0072.
